A KEGG organism pathway
Organism: Phaeobacter porticola (Prokaryotes > Bacteria > Alphaproteobacteria > Phaeobacter)
The steps and any description are KEGG's general ones. This genome's genes are matched to them by orthology.

Reaction sequence 1:
(1) Pyruvate => (S)-2-Acetolactate. (S)-2-Acetolactate + CO2 <=> 2 Pyruvate (R00226, EC 2.2.1.6). Catalysed by acetolactate synthase I/II/III large subunit: budB (PhaeoP97_01231), ilvI1 (PhaeoP97_01809), ilvI2 (PhaeoP97_02022), PhaeoP97_03758; acetolactate synthase I/III small subunit: ilvH (PhaeoP97_02023).
(2) (S)-2-Acetolactate <=> 3-Hydroxy-3-methyl-2-oxobutanoic acid (R05071, EC 1.1.1.86). Catalysed by ketol-acid reductoisomerase: ilvC (PhaeoP97_02695).
(3) 3-Hydroxy-3-methyl-2-oxobutanoic acid => (R)-2,3-Dihydroxy-3-methylbutanoate. (R)-2,3-Dihydroxy-3-methylbutanoate + NADP+ <=> 3-Hydroxy-3-methyl-2-oxobutanoic acid + NADPH + H+ (R04440, EC 1.1.1.86). Catalysed by ketol-acid reductoisomerase: ilvC.
  Alternative to steps 2-3: (S)-2-Acetolactate => (R)-2,3-Dihydroxy-3-methylbutanoate. (R)-2,3-Dihydroxy-3-methylbutanoate + NADP+ <=> (S)-2-Acetolactate + NADPH + H+ (R04439, EC 1.1.1.86). Catalysed by ketol-acid reductoisomerase: ilvC.
(4) (R)-2,3-Dihydroxy-3-methylbutanoate => 3-Methyl-2-oxobutanoic acid. (R)-2,3-Dihydroxy-3-methylbutanoate <=> 3-Methyl-2-oxobutanoic acid + H2O (R04441, EC 4.2.1.9). Catalysed by dihydroxy-acid dehydratase: livD (PhaeoP97_00557).
(5) 3-Methyl-2-oxobutanoic acid <=> L-Valine. L-Valine + 2-Oxoglutarate <=> 3-Methyl-2-oxobutanoic acid + L-Glutamate (R01214, EC 2.6.1.42). Catalysed by branched-chain amino acid aminotransferase: PhaeoP97_02954, ilvE (PhaeoP97_03312), PhaeoP97_03451.
(6) New starting compound: 2-Oxobutanoate => (S)-2-Aceto-2-hydroxybutanoate. Pyruvate + 2-Oxobutanoate <=> (S)-2-Aceto-2-hydroxybutanoate + CO2 (R08648, EC 2.2.1.6). Catalysed by acetolactate synthase I/II/III large subunit: budB, ilvI1, ilvI2, PhaeoP97_03758; acetolactate synthase I/III small subunit: ilvH.
(7) (S)-2-Aceto-2-hydroxybutanoate <=> (R)-3-Hydroxy-3-methyl-2-oxopentanoate (R05069, EC 1.1.1.86). Catalysed by ketol-acid reductoisomerase: ilvC.
(8) (R)-3-Hydroxy-3-methyl-2-oxopentanoate => (R)-2,3-Dihydroxy-3-methylpentanoate. (R)-2,3-Dihydroxy-3-methylpentanoate + NADP+ <=> (R)-3-Hydroxy-3-methyl-2-oxopentanoate + NADPH + H+ (R05068, EC 1.1.1.86). Catalysed by ketol-acid reductoisomerase: ilvC.
(9) (R)-2,3-Dihydroxy-3-methylpentanoate => (S)-3-Methyl-2-oxopentanoic acid. (R)-2,3-Dihydroxy-3-methylpentanoate <=> (S)-3-Methyl-2-oxopentanoic acid + H2O (R05070, EC 4.2.1.9). Catalysed by dihydroxy-acid dehydratase: livD.
(10) (S)-3-Methyl-2-oxopentanoic acid <=> L-Isoleucine. L-Isoleucine + 2-Oxoglutarate <=> (S)-3-Methyl-2-oxopentanoic acid + L-Glutamate (R02199, EC 2.6.1.42). Catalysed by branched-chain amino acid aminotransferase: PhaeoP97_02954, ilvE, PhaeoP97_03451.

Reaction sequence 2:
(1) Oxaloacetate + Acetyl-CoA => Citrate. Citrate + CoA <=> Acetyl-CoA + H2O + Oxaloacetate (R00351, EC 2.3.3.1, 2.3.3.5). Catalysed by citrate synthase: gltA2 (PhaeoP97_00619), gltA1 (PhaeoP97_01705).
(2) Citrate => Isocitrate. Citrate <=> cis-Aconitate + H2O (R01325, EC 4.2.1.3). Catalysed by aconitate hydratase: acnA (PhaeoP97_01920). Then: Isocitrate <=> cis-Aconitate + H2O (R01900, EC 4.2.1.3). Catalysed by aconitate hydratase: acnA. Alternatively: Citrate <=> Isocitrate (R01324, EC 4.2.1.3). Catalysed by aconitate hydratase: acnA.
(3) Isocitrate => 2-Oxoglutarate. Isocitrate + NADP+ <=> Oxalosuccinate + NADPH + H+ (R01899, EC 1.1.1.42). Catalysed by isocitrate dehydrogenase: icd (PhaeoP97_00669). Then: Oxalosuccinate <=> 2-Oxoglutarate + CO2 (R00268, EC 1.1.1.42). Catalysed by isocitrate dehydrogenase: icd. Alternatively: Isocitrate + NADP+ <=> 2-Oxoglutarate + CO2 + NADPH + H+ (R00267, EC 1.1.1.42). Catalysed by isocitrate dehydrogenase: icd.

Reaction sequence 3:
(1) L-Glutamate => N-Acetyl-L-glutamate. Acetyl-CoA + L-Glutamate <=> CoA + N-Acetyl-L-glutamate (R00259, EC 2.3.1.1). Catalysed by glutamate N-acetyltransferase / amino-acid N-acetyltransferase: argJ (PhaeoP97_03489).
(2) N-Acetyl-L-glutamate => N-Acetyl-L-glutamate 5-phosphate. ATP + N-Acetyl-L-glutamate <=> ADP + N-Acetyl-L-glutamate 5-phosphate (R02649, EC 2.7.2.8). Catalysed by acetylglutamate kinase: PhaeoP97_00431.
(3) N-Acetyl-L-glutamate 5-phosphate => N-Acetyl-L-glutamate 5-semialdehyde. N-Acetyl-L-glutamate 5-semialdehyde + Orthophosphate + NADP+ <=> N-Acetyl-L-glutamate 5-phosphate + NADPH + H+ (R03443, EC 1.2.1.38). Catalysed by N-acetyl-gamma-glutamyl-phosphate reductase: argC (PhaeoP97_01713).
(4) N-Acetyl-L-glutamate 5-semialdehyde => N-Acetylornithine. N-Acetylornithine + 2-Oxoglutarate <=> N-Acetyl-L-glutamate 5-semialdehyde + L-Glutamate (R02283, EC 2.6.1.11). Catalysed by acetylornithine/N-succinyldiaminopimelate aminotransferase: argD (PhaeoP97_02294).
(5) N-Acetylornithine => L-Ornithine. N-Acetylornithine + H2O <=> Acetate + L-Ornithine (R00669, EC 3.5.1.16). Catalysed by acetylornithine deacetylase: argE2 (PhaeoP97_00985), argE1_1 (PhaeoP97_02537), argE1_2 (PhaeoP97_02564). Alternatively: N-Acetylornithine + L-Glutamate <=> L-Ornithine + N-Acetyl-L-glutamate (R02282, EC 2.3.1.35). Catalysed by glutamate N-acetyltransferase / amino-acid N-acetyltransferase: argJ.

Reaction sequence 4:
(1) 3-Methyl-2-oxobutanoic acid + Acetyl-CoA => alpha-Isopropylmalate. alpha-Isopropylmalate + CoA <=> Acetyl-CoA + 3-Methyl-2-oxobutanoic acid + H2O (R01213, EC 2.3.3.13). Catalysed by 2-isopropylmalate synthase: PhaeoP97_01654, leuA_1 (PhaeoP97_02591).
(2) alpha-Isopropylmalate => (2R,3S)-3-Isopropylmalate. alpha-Isopropylmalate <=> 2-Isopropylmaleate + H2O (R03968, EC 4.2.1.33). Catalysed by 3-isopropylmalate/(R)-2-methylmalate dehydratase large subunit: leuC (PhaeoP97_00527); 3-isopropylmalate/(R)-2-methylmalate dehydratase small subunit: leuD (PhaeoP97_00526). Then: (2R,3S)-3-Isopropylmalate <=> 2-Isopropylmaleate + H2O (R04001, EC 4.2.1.33). Catalysed by 3-isopropylmalate/(R)-2-methylmalate dehydratase large subunit: leuC; 3-isopropylmalate/(R)-2-methylmalate dehydratase small subunit: leuD.
(3) (2R,3S)-3-Isopropylmalate => 4-Methyl-2-oxopentanoate. (2R,3S)-3-Isopropylmalate + NAD+ <=> (2S)-2-Isopropyl-3-oxosuccinate + NADH + H+ (R04426, EC 1.1.1.85). Catalysed by 3-isopropylmalate dehydrogenase: leuB (PhaeoP97_00523). Then: 4-Methyl-2-oxopentanoate + CO2 <=> (2S)-2-Isopropyl-3-oxosuccinate (R01652). Non-enzymatic.

Reaction sequence 5 (genes listed for only part of it):
(1) Pyruvate => (R)-2-Methylmalate. Reaction R07399. No gene is listed for this step.
(2) (R)-2-Methylmalate => 2-Methylmaleate. (R)-2-Methylmalate <=> 2-Methylmaleate + H2O (R03896, EC 4.2.1.35). Catalysed by 3-isopropylmalate/(R)-2-methylmalate dehydratase large subunit: leuC; 3-isopropylmalate/(R)-2-methylmalate dehydratase small subunit: leuD.
(3) 2-Methylmaleate => D-erythro-3-Methylmalate. 2-Methylmaleate + H2O <=> D-erythro-3-Methylmalate (R03898, EC 4.2.1.35). Catalysed by 3-isopropylmalate/(R)-2-methylmalate dehydratase large subunit: leuC; 3-isopropylmalate/(R)-2-methylmalate dehydratase small subunit: leuD.
(4) D-erythro-3-Methylmalate => 2-Oxobutanoate. 2-Oxobutanoate + CO2 + NADH + H+ <=> D-erythro-3-Methylmalate + NAD+ (R00994, EC 1.1.1.85). Catalysed by 3-isopropylmalate dehydrogenase: leuB.

Further reactions:
  L-Aspartate => 4-Phospho-L-aspartate. ATP + L-Aspartate <=> ADP + 4-Phospho-L-aspartate (R00480, EC 2.7.2.4). Catalysed by aspartate kinase: lysC (PhaeoP97_02220).
  4-Phospho-L-aspartate => L-Aspartate 4-semialdehyde. L-Aspartate 4-semialdehyde + Orthophosphate + NADP+ <=> 4-Phospho-L-aspartate + NADPH + H+ (R02291, EC 1.2.1.11). Catalysed by aspartate-semialdehyde dehydrogenase: asd (PhaeoP97_00135).
  Links 2-Oxoglutarate + L-Phenylalanine and L-Glutamate + Phenylpyruvate. L-Phenylalanine + 2-Oxoglutarate <=> Phenylpyruvate + L-Glutamate (R00694, EC 2.6.1.1). Catalysed by aspartate aminotransferase: aatA_1 (PhaeoP97_02090), aatA_2 (PhaeoP97_04063); aspartate aminotransferase: tyrB (PhaeoP97_00564).
  Links 2-Oxoglutarate + L-Tyrosine and L-Glutamate + 3-(4-Hydroxyphenyl)pyruvate. L-Tyrosine + 2-Oxoglutarate <=> 3-(4-Hydroxyphenyl)pyruvate + L-Glutamate (R00734, EC 2.6.1.1). Catalysed by aspartate aminotransferase: aatA_1, aatA_2; aspartate aminotransferase: tyrB.
  2-Oxoglutarate => Succinyl-CoA. 2-Oxoglutarate + CoA + NAD+ <=> Succinyl-CoA + CO2 + NADH + H+ (R08549, EC 1.2.1.105). Catalysed by 2-oxoglutarate dehydrogenase E1 component: sucA (PhaeoP97_02996); dihydrolipoyl dehydrogenase: lpdA2 (PhaeoP97_01760), lpd2 (PhaeoP97_03001), lpdA (PhaeoP97_04070); 2-oxoglutarate dehydrogenase E2 component (dihydrolipoamide succinyltransferase): sucB (PhaeoP97_02997).
  2-Oxoadipate => Glutaryl-CoA. 2-Oxoadipate + CoA + NAD+ <=> Glutaryl-CoA + CO2 + NADH + H+ (R01933, EC 1.2.1.-). Catalysed by dihydrolipoyl dehydrogenase: lpdA2, lpd2, lpdA; 2-oxoglutarate dehydrogenase E2 component (dihydrolipoamide succinyltransferase): sucB.
  Pyruvate => Acetyl-CoA. Pyruvate + CoA + NAD+ <=> Acetyl-CoA + CO2 + NADH + H+ (R00209, EC 1.2.1.104). Catalysed by pyruvate dehydrogenase E1 component subunit alpha: pdhA (PhaeoP97_01776); pyruvate dehydrogenase E1 component subunit beta: pdhB (PhaeoP97_01777); pyruvate dehydrogenase E1 component: PhaeoP97_01667; dihydrolipoyl dehydrogenase: lpdA2, lpd2, lpdA; pyruvate dehydrogenase E2 component (dihydrolipoyllysine-residue acetyltransferase): pdhC (PhaeoP97_01778).
  3-Methyl-2-oxobutanoic acid => 2-Methylpropanoyl-CoA. 3-Methyl-2-oxobutanoic acid + CoA + NAD+ <=> 2-Methylpropanoyl-CoA + CO2 + NADH + H+ (R01210, EC 1.2.1.25). Catalysed by dihydrolipoyl dehydrogenase: lpdA2, lpd2, lpdA; 2-oxoisovalerate dehydrogenase E1 component: PhaeoP97_03274.
  2-Oxobutanoate <=> (S)-2-Aminobutanoate. (S)-2-Aminobutanoate + 2-Oxoglutarate <=> 2-Oxobutanoate + L-Glutamate (R10991, EC 2.6.1.42). Catalysed by branched-chain amino acid aminotransferase: PhaeoP97_02954, ilvE, PhaeoP97_03451.
  (S)-3-Methyl-2-oxopentanoic acid => (S)-2-Methylbutanoyl-CoA. (S)-3-Methyl-2-oxopentanoic acid + CoA + NAD+ <=> (S)-2-Methylbutanoyl-CoA + CO2 + NADH + H+ (R03171, EC 1.2.1.25). Catalysed by dihydrolipoyl dehydrogenase: lpdA2, lpd2, lpdA; 2-oxoisovalerate dehydrogenase E1 component: PhaeoP97_03274.
  Oxaloacetate <=> L-Aspartate. L-Aspartate + 2-Oxoglutarate <=> Oxaloacetate + L-Glutamate (R00355, EC 2.6.1.1). Catalysed by aspartate aminotransferase: aatA_1, aatA_2; aspartate aminotransferase: tyrB.
  alpha-Isopropylmalate => (2R,3S)-3-Isopropylmalate. (2R,3S)-3-Isopropylmalate <=> alpha-Isopropylmalate (R10170, EC 4.2.1.33). Catalysed by 3-isopropylmalate/(R)-2-methylmalate dehydratase large subunit: leuC; 3-isopropylmalate/(R)-2-methylmalate dehydratase small subunit: leuD.
  (2R,3S)-3-Isopropylmalate => 4-Methyl-2-oxopentanoate. (2R,3S)-3-Isopropylmalate + NAD+ <=> 4-Methyl-2-oxopentanoate + CO2 + NADH + H+ (R10052, EC 1.1.1.85). Catalysed by 3-isopropylmalate dehydrogenase: leuB.
  4-Methyl-2-oxopentanoate <=> L-Leucine. L-Leucine + 2-Oxoglutarate <=> 4-Methyl-2-oxopentanoate + L-Glutamate (R01090, EC 2.6.1.42). Catalysed by branched-chain amino acid aminotransferase: PhaeoP97_02954, ilvE, PhaeoP97_03451.
  4-Methyl-2-oxopentanoate => 3-Methylbutanoyl-CoA. 4-Methyl-2-oxopentanoate + CoA + NAD+ <=> 3-Methylbutanoyl-CoA + CO2 + NADH + H+ (R01651, EC 1.2.1.25). Catalysed by dihydrolipoyl dehydrogenase: lpdA2, lpd2, lpdA; 2-oxoisovalerate dehydrogenase E1 component: PhaeoP97_03274.
  L-Alanine <=> Pyruvate. L-Alanine + Glyoxylate <=> Pyruvate + Glycine (R00369, EC 2.6.1.44). Catalysed by alanine-glyoxylate transaminase / serine-glyoxylate transaminase / serine-pyruvate transaminase: PhaeoP97_02266.
  2-(2'-Methylthio)ethylmalic acid <=> 3-(2'-Methylthio)ethylmalic acid (R08620, EC 4.2.1.170). Catalysed by 3-isopropylmalate/(R)-2-methylmalate dehydratase large subunit: leuC.
  Links 2-Oxo-5-methylthiopentanoic acid and Homomethionine. 2-Oxo-5-methylthiopentanoic acid + L-Amino acid <=> Homomethionine + 2-Oxo acid (R08622, EC 2.6.1.-). Catalysed by branched-chain amino acid aminotransferase: PhaeoP97_02954, ilvE, PhaeoP97_03451.
  2-(3'-Methylthio)propylmalic acid <=> 3-(3'-Methylthio)propylmalic acid (R08624, EC 4.2.1.170). Catalysed by 3-isopropylmalate/(R)-2-methylmalate dehydratase large subunit: leuC.
  Links 2-Oxo-6-methylthiohexanoic acid and Dihomomethionine. 2-Oxo-6-methylthiohexanoic acid + L-Amino acid <=> Dihomomethionine + 2-Oxo acid (R08626, EC 2.6.1.-). Catalysed by branched-chain amino acid aminotransferase: PhaeoP97_02954, ilvE, PhaeoP97_03451.
  2-(4'-Methylthio)butylmalic acid <=> 3-(4'-Methylthio)butylmalic acid (R08628, EC 4.2.1.170). Catalysed by 3-isopropylmalate/(R)-2-methylmalate dehydratase large subunit: leuC.
  2-(5'-Methylthio)pentylmalic acid <=> 3-(5'-Methylthio)pentylmalic acid (R08634, EC 4.2.1.170). Catalysed by 3-isopropylmalate/(R)-2-methylmalate dehydratase large subunit: leuC.
  2-(6'-Methylthio)hexylmalic acid <=> 3-(6'-Methylthio)hexylmalic acid (R08641, EC 4.2.1.170). Catalysed by 3-isopropylmalate/(R)-2-methylmalate dehydratase large subunit: leuC.
  2-(7'-Methylthio)heptylmalic acid <=> 3-(7'-Methylthio)heptylmalic acid (R08645, EC 4.2.1.170). Catalysed by 3-isopropylmalate/(R)-2-methylmalate dehydratase large subunit: leuC.

This pathway is 2-Oxocarboxylic acid metabolism - Phaeobacter porticola.
KEGG pathway php01210
Class: Pathway map

2-Oxocarboxylic acids, also called 2-oxo acids and alpha-keto acids, are the most elementary set of metabolites that includes pyruvate (2-oxopropanoate), 2-oxobutanoate, oxaloacetate (2-oxosuccinate) and 2-oxoglutarate. This diagram illustrates the architecture of chain extension and modification reaction modules for 2-oxocarboxylic acids. The chain extension module RM001 is a tricarboxylic pathway where acetyl-CoA derived carbon is used to extend the chain length by one. The chain modification modules RM002 (including RM032) and RM033, together with a reductive amination step (RC00006 or RC00036), generate basic and branched-chain amino acids, respectively. The modification module RM030 is used in the biosynthesis of glucosinolates, a class of plant secondary metabolites, for conversion to oxime followed by addition of thio-glucose moiety. Furthermore, the chain extension from 2-oxoadipate to 2-oxosuberate is followed by coenzyme B biosynthesis in methonogenic archaea.

Modules complete in this genome:
  Valine/isoleucine biosynthesis, pyruvate => valine / 2-oxobutanoate => isoleucine (M00019)
  Ornithine biosynthesis, glutamate => ornithine (M00028)
  Citrate cycle, first carbon oxidation, oxaloacetate => 2-oxoglutarate (M00010)
  Citrate cycle, second carbon oxidation, 2-oxoglutarate => oxaloacetate (M00011)
  Leucine biosynthesis, 2-oxoisovalerate => 2-oxoisocaproate (M00432)
  Pyruvate oxidation, pyruvate => acetyl-CoA (M00307)
